NAD METABOLISM in an organism or community that the file does not name
Subsystem of iCHO_K1_published (KontoravdiLab/Bilevel-strain-design), a genome-scale metabolic model of an organism or community that the file does not name. It holds 13 reactions and 12 genes.

reaction | equation | compartment | EC | gene rule | PMID
Deamino-NAD+ nucleotidohydrolase Nicotinate and nicotinamide metabolism EC:3.6.1.9 | Deamino-NAD+ + H2O → AMP(2-) + 2 H+ + Nicotinate D-ribonucleotide | cytosol | 3.6.1.22, 3.6.1.9 | 100750518 or 100751104 | -
nicotinate phosphoribosyltransferase | ATP(4-) + H2O + Nicotinate; 3-pyridinecarboxylate + 5-Phospho-alpha-D-ribose 1-diphosphate ⇌ ADP(3-) + Nicotinate D-ribonucleotide + phosphate + Diphosphate(3-) | cytosol | - | 100756372 | -
ribosylnicotinamide kinase | ATP(4-) + N-Ribosylnicotinamide → ADP(3-) + H+ + NMN(-) | cytosol | 2.7.1.22 | 100751894 or 100773335 | -
Nicotinamide-D-ribonucleotide amidohydrolase Nicotinate and nicotinamide metabolism EC:3.5.1.42 | H2O + NMN(-) → Ammonium + Nicotinate D-ribonucleotide | cytosol | - | - | -
NAD(P) transhydrogenase | H+ [cytosol] + NADH(2-) [mitochondria] + NADP(-3) [mitochondria] → H+ [mitochondria] + NAD(1-) [mitochondria] + NADPH(-4) [mitochondria] | several | 1.6.1.2, 1.6.1.5 | 100764271 or 100766566 | -
NAD synthase (glutamine-hydrolysing) | ATP(4-) + Deamino-NAD+ + L-glutamine + H2O → AMP(2-) + L-glutamate(1-) + H+ + NAD(1-) + Diphosphate(3-) | cytosol | 6.3.5.1 | 100771407 | -
NAD diphosphatase | H2O + NAD(1-) → AMP(2-) + 2 H+ + NMN(-) | cytosol | 3.6.1.22, 3.6.1.9 | 100751104 or 100750518 | -
NAD nucleosidase | H2O + NAD(1-) → ADPribose + H+ + Nicotinamide | cytosol | 3.2.2.5, 3.2.2.6, 3.5.1.- | - | -
NMN synthetase | H+ + Nicotinamide + 5-Phospho-alpha-D-ribose 1-diphosphate → NMN(-) + Diphosphate(3-) | cytosol | 2.4.2.12 | 100767492 | -
Nicotinamide N-methyltransferase | S-Adenosyl-L-methionine + Nicotinamide → 1-methylnicotinamide + S-Adenosyl-L-homocysteine | cytosol | 2.1.1.1 | 100767696 | -
purine-nucleoside phosphorylase | phosphate + N-Ribosylnicotinamide ⇌ H+ + Nicotinamide + alpha-D-Ribose 1-phosphate | cytosol | 2.4.2, 2.4.2.1 | 100757729 | -
nicotinamide-nucleotide adenylyltransferase | ATP(4-) + H+ + NMN(-) → NAD(1-) + Diphosphate(3-) | nucleus | 2.7.7.1, 2.7.7.18 | 100771233 | -
nicotinate-nucleotide adenylyltransferase | ATP(4-) + H+ + Nicotinate D-ribonucleotide → Deamino-NAD+ + Diphosphate(3-) | nucleus | 2.7.7.1, 2.7.7.18 | 100771233 | -

Genes: 100750518, 100751104, 100756372, 100767492, 100751894, 100773335, 100764271, 100766566, 100771407, 100771233, 100767696, 100757729